Inositol phosphate metabolism in Bacillus subtilis subsp spizizenii TU B 10
Subsystem of AGORA2 Bacillus subtilis subsp spizizenii TU B 10, a genome-scale metabolic model of Bacillus subtilis subsp spizizenii TU B 10, version 2.01. It holds 10 reactions and 8 genes.

1. Myo-Inositol 1-Phosphatase, EC 3.1.3.25
   Water + 1D-myo-inositol 1-phosphate(2-) -> myo-inositol + hydrogenphosphate  (cytosol)
   Genes: suhB [GYO_RS30270] or GYO_RS23330

2. inositol 2 dehydrogenase, EC 1.1.1.18
   myo-inositol + Nicotinamide adenine dinucleotide -> 2-Inosose + proton + Nicotinamide adenine dinucleotide - reduced  (cytosol)
   Genes: GYO_RS25470

3. 2-Inosose dehydratase, EC 4.2.1.44
   2-Inosose -> D-2,3-Diketo 4-deoxy-epi-inositol + Water  (cytosol)
   Genes: iolE [GYO_RS42400]

4. D-2,3-Diketo 4-deoxy-epi-inositol dehydratase, EC 3.7.1
   D-2,3-Diketo 4-deoxy-epi-inositol + Water -> 2-deoxy-5-keto-D-gluconic acid + proton  (cytosol)
   Genes: iolD [GYO_RS42405]

5. 5-deoxy-glucuronate isomerase (EC 5.3.1.-), EC 5.3.1.30
   5-Deoxy glucuronic acid <-> 2-deoxy-5-keto-D-gluconic acid  (cytosol)
   Genes: iolB [GYO_RS42415]

6. 2-Deoxy-5-Keto-D-gluconate kinase, EC 2.7.1.92
   ATP + 2-deoxy-5-keto-D-gluconic acid -> ADP + 6-phosphonato-5-dehydro-2-deoxy-D-gluconate(3-) + proton  (cytosol)
   Genes: iolC [GYO_RS42410] and iolB [GYO_RS42415]

7. 2-Deoxy-5-keto-D-gluconate 6-phosphate aldolase, EC 4.1.2.29
   6-phosphonato-5-dehydro-2-deoxy-D-gluconate(3-) -> Dihydroxyacetone phosphate + 3-oxopropanoate  (cytosol)
   Genes: iolJ [GYO_RS42375]

8. D-2,3-Dikety 4-deoxy-epi-inisitol dehydratase, EC 3.7.1.22
   D-2,3-Diketo 4-deoxy-epi-inositol + Water -> 5-Deoxy glucuronic acid + proton  (cytosol)
   Genes: iolD [GYO_RS42405]

9. Myo-Inositol 3-Phosphatase, EC 3.1.3.25
   Water + 1D-myo-inositol 3-phosphate(2-) -> myo-inositol + hydrogenphosphate  (cytosol)
   Genes: GYO_RS23330 or suhB [GYO_RS30270]

10. Myo-Inositol 4-Phosphatase, EC 3.1.3.25
   Water + 1D-myo-inositol 4-phosphate(2-) -> myo-inositol + hydrogenphosphate  (cytosol)
   Genes: GYO_RS23330 or suhB [GYO_RS30270]

Genes: iolE, iolB, iolC, iolJ, iolD, GYO_RS25470, suhB, GYO_RS23330